Limonene and pinene degradation - Sphingomonas sp. CL5.1
KEGG pathway spcl00903
Organism: Sphingomonas sp. CL5.1 (Prokaryotes > Bacteria > Alphaproteobacteria > Sphingomonas)
Derived from the reference map by orthology, which does not show that the pathway is active here.
Class: Metabolism > Metabolism of terpenoids and polyketides

Reactions
  (3S,6R)-6-Isopropenyl-3-methyl-2-oxo-oxepanone => (5R)-6-Hydroxy-5-isopropenyl-2-methylhexanoate. (3S,6R)-6-Isopropenyl-3-methyl-2-oxo-oxepanone + H2O <=> (5R)-6-Hydroxy-5-isopropenyl-2-methylhexanoate (R06391, EC 3.1.1.83). Catalysed by epsilon-lactone hydrolase: F9288_06105.
  (4R,7R)-4-Isopropenyl-7-methyl-2-oxo-oxepanone => (3R)-6-Hydroxy-3-isopropenyl-heptanoate. (4R,7R)-4-Isopropenyl-7-methyl-2-oxo-oxepanone + H2O <=> (3R)-6-Hydroxy-3-isopropenyl-heptanoate (R06390, EC 3.1.1.83). Catalysed by epsilon-lactone hydrolase: F9288_06105.
  Perillyl aldehyde => Perillic acid. Perillyl aldehyde + H2O + NAD+ <=> Perillic acid + NADH + H+ (R06366, EC 1.2.1.3). Catalysed by aldehyde dehydrogenase (NAD+): F9288_01115, F9288_03655, F9288_07655, F9288_08010, F9288_11775, F9288_11870, F9288_12140, F9288_13805, F9288_13910.
  (3S,6S)-6-Isopropenyl-3-methyl-2-oxo-oxepanone => (5S)-6-Hydroxy-5-isopropenyl-2-methylhexanoate. (3S,6S)-6-Isopropenyl-3-methyl-2-oxo-oxepanone + H2O <=> (5S)-6-Hydroxy-5-isopropenyl-2-methylhexanoate (R06393, EC 3.1.1.83). Catalysed by epsilon-lactone hydrolase: F9288_06105.
  (4S,7R)-4-Isopropenyl-7-methyl-2-oxo-oxepanone => (3S)-6-Hydroxy-3-isopropenyl-heptanoate. (4S,7R)-4-Isopropenyl-7-methyl-2-oxo-oxepanone + H2O <=> (3S)-6-Hydroxy-3-isopropenyl-heptanoate (R06392, EC 3.1.1.83). Catalysed by epsilon-lactone hydrolase: F9288_06105.
  (R)-Limonene => Limonene-1,2-epoxide. (R)-Limonene + NADH + Oxygen + H+ <=> Limonene-1,2-epoxide + NAD+ + H2O (R06398, EC 1.14.13.107). Catalysed by limonene 1,2-monooxygenase: F9288_17455.
  (S)-Limonene => (4S)-Limonene-1,2-epoxide. (S)-Limonene + NADH + H+ + Oxygen <=> (4S)-Limonene-1,2-epoxide + NAD+ + H2O (R09385, EC 1.14.13.107). Catalysed by limonene 1,2-monooxygenase: F9288_17455.
  (S)-Limonene => (4S)-Limonene-1,2-epoxide. (S)-Limonene + NADPH + Oxygen + H+ <=> (4S)-Limonene-1,2-epoxide + NADP+ + H2O (R09389, EC 1.14.13.107). Catalysed by limonene 1,2-monooxygenase: F9288_17455.
  (R)-Limonene => Limonene-1,2-epoxide. (R)-Limonene + NADPH + Oxygen + H+ <=> Limonene-1,2-epoxide + NADP+ + H2O (R09393, EC 1.14.13.107). Catalysed by limonene 1,2-monooxygenase: F9288_17455.
